Beta-alanine metabolism in Helicobacter pylori Hp P 16
Subsystem of AGORA2 Helicobacter pylori Hp P 16, a genome-scale metabolic model of Helicobacter pylori Hp P 16, version 2.01. It holds 3 reactions and 4 genes.
Reactions are grouped by the subsystem they have in other AGORA2 strains.

- 4-Aminobutanal + H2O + NAD+ → 4-Aminobutanoate + 2 H+ + NADH in the cytoplasm. Aminobutyraldehyde Dehydrogenase (EC 1.2.1.-, 1.2.1.19, 1.2.1.3), encoded by WP_000860946.1 or AYS05_RS05345.
- L-aspartate + H+ → beta-alanine + CO2 in the cytoplasm. Aspartate 1-Decarboxylase (EC 4.1.1.11, 4.1.1.15), encoded by 992081.3.1527.peg.
- Anserine + H2O ⇌ 3-Methylhistidine + beta-alanine in the cytoplasm. beta-Alanyl-N(pai)-methyl-L-histidine hydrolase, encoded by AYS05_RS01900.